GCA_029023865.1 (dienerlab/2026_strain_course): L-valine degradation III (oxidative Stickland reaction)
Organism: an organism or community that the file does not name
3 reactions and 1 gene.

reaction | equation | compartment | EC | gene rule | PMID
L-Leucine:2-oxoglutarate aminotransferase | 2-Oxoglutarate + L-Leucine <=> L-Glutamate + 4MOP | cytosol | 2.6.1.42 | CP118969_1_1305 | -
L-Valine:2-oxoglutarate aminotransferase | 2-Oxoglutarate + L-Valine <=> L-Glutamate + 3-Methyl-2-oxobutanoate | cytosol | 2.6.1.42 | CP118969_1_1305 | -
L-Isoleucine:2-oxoglutarate aminotransferase | 2-Oxoglutarate + L-Isoleucine <=> L-Glutamate + 3MOP | cytosol | 2.6.1.42 | CP118969_1_1305 | -